Secondary Metabolites: Enterobacterial Common Antigen Biosynthesis (SMP0457407)

Organism: Escherichia coli ED1a
Category: Metabolite Pathway / Metabolic
Propagated by homology from SMP0000975

Summary
The biosynthesis of a enterobacterial common antigen can begin with a di-trans,octa-cis-undecaprenyl phosphate interacts with a Uridine diphosphate-N-acetylglucosamine through undecaprenyl-phosphate α-N-acetylglucosaminyl transferase resulting in a N-acetyl-α-D-glucosaminyl-diphospho-ditrans,octacis-undecaprenol and a Uridine 5'-monophosphate. The N-acetyl-α-D-glucosaminyl-diphospho-ditrans,octacis-undecaprenol then reacts with an UDP-ManNAcA from the Amino sugar and nucleotide sugar metabolism pathway. This reaction is metabolized by a UDP-N-acetyl-D-mannosaminuronic acid transferase resulting in a uridine 5' diphosphate, a hydrogen ion and a Undecaprenyl N-acetyl-glucosaminyl-N-acetyl-mannosaminuronate-4-acetamido-4,6-dideoxy-D-galactose pyrophosphate. Glucose 1 phosphate can be metabolize by interacting with a hydrogen ion and a thymidine 5-triphosphate by either reacting with a dTDP-glucose pyrophosphorylase or a dTDP-glucose pyrophosphorylase 2 resulting in the release of a pyrophosphate and a dTDP-D-glucose. The latter compound is then dehydrated through an dTDP-glucose 4,6-dehydratase 2 resulting in water and dTDP-4-dehydro-6-deoxy-D-glucose. The latter compound interacts with L-glutamic acid through a dTDP-4-dehydro-6-deoxy-D-glucose transaminase resulting in the release of oxoglutaric acid and dTDP-thomosamine. The latter compound interacts with acetyl-coa through a dTDP-fucosamine acetyltransferase resulting in a Coenzyme A, a hydrogen Ion and a TDP-Fuc4NAc. Undecaprenyl N-acetyl-glucosaminyl-N-acetyl-mannosaminuronate-4-acetamido-4,6-dideoxy-D-galactose pyrophosphate then interacts with a TDP--Fuc4NAc through a 4-acetamido-4,6-dideoxy-D-galactose transferase resulting in a hydrogen ion, a dTDP and a Undecaprenyl N-acetyl-glucosaminyl-N-acetyl-mannosaminuronate-4-acetamido-4,6-dideoxy-D-galactose pyrophosphate. This compound is then transported through a protein wzxE into the periplasmic space so that it can be incorporated into the outer membrane.

References
PMID 1722555, PMID 1730666, PMID 11024259, PMID 1379743, PMID 9278503, PMID 16738553, PMID 11673418, PMID 8366065, PMID 16397293, PMID 7517391, PMID 9097040, PMID 12621029